Pathway: Glycine, serine and threonine metabolism - Glutamicibacter sp. M10
KEGG pathway glm00260
Organism: Glutamicibacter sp. M10 (Prokaryotes > Bacteria > Actinomycetota > Glutamicibacter)
Genes are placed on KEGG's reference pathway by orthology. The organism may not use every step.
Only part of this genome's gene assignments is listed here.
Class: Metabolism > Amino acid metabolism

[Glycine cleavage system (module M00621, complete in this genome)]
1. Glycine + Lipoylprotein <=> [Protein]-S8-aminomethyldihydrolipoyllysine + CO2 (R03425, EC 1.4.4.2). Catalysed by glycine cleavage system P protein (glycine dehydrogenase): gcvP (N6V40_06530).
2. [Protein]-S8-aminomethyldihydrolipoyllysine + Tetrahydrofolate <=> Dihydrolipoylprotein + 5,10-Methylenetetrahydrofolate + Ammonia (R04125, EC 2.1.2.10). Catalysed by glycine cleavage system T protein (aminomethyltransferase): gcvT (N6V40_06535).
3. Dihydrolipoylprotein => Lipoylprotein. Dihydrolipoylprotein + NAD+ <=> Lipoylprotein + NADH + H+ (R03815, EC 1.8.1.4). Catalysed by dihydrolipoyl dehydrogenase: lpdA (N6V40_06130).
4. From the substrate of step 2: Glycine + Tetrahydrofolate => Ammonia + 5,10-Methylenetetrahydrofolate. Glycine + Tetrahydrofolate + NAD+ <=> 5,10-Methylenetetrahydrofolate + Ammonia + CO2 + NADH + H+ (R01221, EC 1.4.1.27). Catalysed by glycine cleavage system P protein (glycine dehydrogenase): gcvP; dihydrolipoyl dehydrogenase: lpdA; glycine cleavage system T protein (aminomethyltransferase): gcvT; glycine cleavage system H protein: gcvH (N6V40_06540).

[Betaine degradation, bacteria, betaine => pyruvate (module M00975, partly present)]
1. Betaine => N,N-Dimethylglycine. Reaction R13016.
2. N,N-Dimethylglycine => Sarcosine. N,N-Dimethylglycine + Tetrahydrofolate + Oxygen <=> Sarcosine + 5,10-Methylenetetrahydrofolate + Hydrogen peroxide (R01564, EC 1.5.3.10). Catalysed by dimethylglycine oxidase: N6V40_04030.
3. Sarcosine => Glycine. Sarcosine + H2O + Oxygen <=> Glycine + Formaldehyde + Hydrogen peroxide (R00610, EC 1.5.3.1). Catalysed by sarcosine oxidase: N6V40_04905; sarcosine oxidase, subunit delta: N6V40_06065; sarcosine oxidase, subunit gamma: soxG (N6V40_06075). Alternatively: Sarcosine + Tetrahydrofolate + Oxygen <=> Glycine + 5,10-Methylenetetrahydrofolate + Hydrogen peroxide (R12967, EC 1.5.3.24). Catalysed by sarcosine oxidase, subunit delta: N6V40_06065; sarcosine oxidase, subunit gamma: soxG.
4. Glycine <=> L-Serine. Reaction R00945.
5. L-Serine => Pyruvate. L-Serine <=> Pyruvate + Ammonia (R00220, EC 4.3.1.19). Catalysed by threonine dehydratase: ilvA (N6V40_16065).

[Threonine biosynthesis, aspartate => homoserine => threonine (module M00018, partly present)]
1. L-Aspartate => 4-Phospho-L-aspartate. Reaction R00480.
2. 4-Phospho-L-aspartate => L-Aspartate 4-semialdehyde. L-Aspartate 4-semialdehyde + Orthophosphate + NADP+ <=> 4-Phospho-L-aspartate + NADPH + H+ (R02291, EC 1.2.1.11). Catalysed by aspartate-semialdehyde dehydrogenase: asd (N6V40_07710).
3. L-Aspartate 4-semialdehyde <=> L-Homoserine. Reaction R01773 or R01775.
4. L-Homoserine => O-Phospho-L-homoserine. ATP + L-Homoserine <=> ADP + O-Phospho-L-homoserine (R01771, EC 2.7.1.39). Catalysed by homoserine kinase: thrB (N6V40_13800).
5. O-Phospho-L-homoserine => L-Threonine. O-Phospho-L-homoserine + H2O <=> L-Threonine + Orthophosphate (R01466, EC 4.2.3.1). Catalysed by threonine synthase: thrC (N6V40_13805).

[Serine biosynthesis, glycerate-3P => serine (module M00020, partly present)]
1. 3-Phospho-D-glycerate <=> 3-Phosphonooxypyruvate. 3-Phospho-D-glycerate + NAD+ <=> 3-Phosphonooxypyruvate + NADH + H+ (R01513, EC 1.1.1.95). Catalysed by D-3-phosphoglycerate dehydrogenase / 2-oxoglutarate reductase: serA (N6V40_12970).
2. 3-Phosphonooxypyruvate <=> O-Phospho-L-serine. Reaction R04173.
3. O-Phospho-L-serine => L-Serine. O-Phospho-L-serine + H2O <=> L-Serine + Orthophosphate (R00582, EC 3.1.3.3). Catalysed by phosphoserine phosphatase: serB (N6V40_12130).

[Further reactions]
* Glycine => Glyoxylate. Glycine + H2O + Oxygen <=> Glyoxylate + Ammonia + Hydrogen peroxide (R00366, EC 1.4.3.3). Catalysed by D-amino-acid oxidase: N6V40_10250.
* L-Threonine => 2-Oxobutanoate. L-Threonine <=> 2-Oxobutanoate + Ammonia (R00996, EC 4.3.1.19). Catalysed by threonine dehydratase: ilvA.
* L-Threonine => L-2-Amino-3-oxobutanoic acid. L-Threonine + NAD+ <=> L-2-Amino-3-oxobutanoic acid + NADH + H+ (R01465, EC 1.1.1.103). Catalysed by threonine 3-dehydrogenase: tdh (N6V40_15495).
* L-Serine => L-Tryptophan. L-Serine + Indoleglycerol phosphate <=> L-Tryptophan + D-Glyceraldehyde 3-phosphate + H2O (R02722, EC 4.2.1.20). Catalysed by tryptophan synthase alpha chain: trpA (N6V40_09960).
* D-Glycerate => 2-Phospho-D-glycerate. D-Glycerate + ATP <=> 2-Phospho-D-glycerate + ADP (R08572, EC 2.7.1.165). Catalysed by glycerate 2-kinase: N6V40_03660, N6V40_15285.

[Modules complete in this genome]
* Glycine cleavage system (M00621)
